Reactions with no subsystem in Ligilactobacillus animalis KCTC 3501 = DSM 20602 (part 1 of 2)
Subsystem of Lactobacillus animalis KCTC 3501 = DSM 20602 (Tjmoutinho/Lactobacillus), a genome-scale metabolic model of Ligilactobacillus animalis KCTC 3501 = DSM 20602. It holds 321 reactions and 190 genes.

reaction | equation | compartment | EC | gene rule | PMID
rxn00390_c: N-Acyl-L-aspartate amidohydrolase | H2O + N-Acyl-L-aspartate <-> L-Aspartate + Carboxylic acid | cytosol | 3.5.1.15 | 930942_._11_._peg_._1054 | -
rxn12637_c: aminopeptidase | H2O + gly-asp-L <-> Glycine + L-Aspartate | cytosol | 3.4.13.18 | 930942_._11_._peg_._1501 or 930942_._11_._peg_._258 | -
rxn12846_c: Gly-Phe aminopeptidase | H2O + Gly-Phe <-> Glycine + L-Phenylalanine | cytosol | 3.4.11.2 | 930942_._11_._peg_._1501 or 930942_._11_._peg_._258 | -
rxn12641_c: aminopeptidase | H2O + L-alanylglycine <-> Glycine + L-Alanine | cytosol | 3.4.13.18 | 930942_._11_._peg_._1501 or 930942_._11_._peg_._258 | -
rxn12847_c: Gly-Try aminopeptidase | H2O + Gly-Tyr <-> Glycine + L-Tyrosine | cytosol | 3.4.11.2 | 930942_._11_._peg_._1501 or 930942_._11_._peg_._258 | -
rxn12646_c: aminopeptidase | H2O + Gly-Gln <-> Glycine + L-Glutamine | cytosol | 3.4.13.18 | 930942_._11_._peg_._1501 or 930942_._11_._peg_._258 | -
rxn12844_c: Gly-Cys aminopeptidase | H2O + Gly-Cys <-> Glycine + L-Cysteine | cytosol | 3.4.11.2 | 930942_._11_._peg_._1501 or 930942_._11_._peg_._258 | -
rxn12634_c: methionyl aminopeptidase | H2O + gly-glu-L <-> L-Glutamate + Glycine | cytosol | - | 930942_._11_._peg_._1501 or 930942_._11_._peg_._258 | -
rxn01210_c: 10-Formyltetrahydrofolate:L-glutamate ligase (ADP-forming) | ATP + L-Glutamate + 10-Formyltetrahydrofolate -> ADP + Phosphate + H+ + 10-Formyl-THF-L-glutamate | cytosol | 6.3.2.12, 6.3.2.17 | 930942_._11_._peg_._1410 and 930942_._11_._peg_._1410 | -
rxn12640_c: methionyl aminopeptidase | H2O + ala-L-glu-L <-> L-Glutamate + L-Alanine | cytosol | - | 930942_._11_._peg_._1501 or 930942_._11_._peg_._258 | -
rxn02339_c: 4-Hydroxy-L-glutamate:2-oxoglutarate aminotransferase | 2-Oxoglutarate + 4-Hydroxy-L-glutamate <-> L-Glutamate + 4-Hydroxy-2-oxoglutarate | cytosol | 2.6.1.23 | 930942_._11_._peg_._1135 or 930942_._11_._peg_._141 | -
rxn00181_c: ATP:L-glutamate 1-phosphotransferase | ATP + L-Glutamate + H+ <-> ADP + L-Glutamyl 1-phosphate | cytosol | 2.7.2.13 | 930942_._11_._peg_._730 | -
bio1: GramPositiveBiomass auto biomass | 41.2914 ATP + 0.00793966 NAD + 0.00793966 NADP + 0.00793966 CoA + 0.00793966 FAD + 0.00793966 Pyridoxal phosphate + 0.00793966 S-Adenosyl-L-methionine + 0.261005 L-Glutamate + 0.00793966 Heme + 0.00793966 Mn2+ + 0.409331 Glycine + 0.00793966 Zn2+ + 0.267561 L-Alanine + 0.0424026 GTP + 0.323695 L-Lysine + 0.148326 L-Aspartate + 0.00793966 GSH + 0.00793966 Sulfate + 0.193398 L-Arginine + 0.0261242 CTP + 0.261005 L-Glutamine + 0.216753 L-Serine + 0.00793966 TPP + 0.00793966 Cu2+ + 0.113498 L-Methionine + 0.0282247 UTP + 0.00793966 Ca2+ + 0.0544956 L-Tryptophan + 0.176189 L-Phenylalanine + 41.257 H+ + 0.11104 L-Tyrosine + 0.056954 L-Cysteine + 0.00793966 Tetrahydrofolate + 0.00793966 Cl- + 0.34746 L-Leucine + 0.0158406 dATP + 0.00793966 Putrescine + 0.0819482 L-Histidine + 0.161028 L-Proline + 0.148326 L-Asparagine + 0.00793966 Co2+ + 0.307716 L-Valine + 0.186842 L-Threonine + 0.00793966 Calomide + 0.00793966 10-Formyltetrahydrofolate + 0.00793966 K+ + 0.00793966 Riboflavin + 0.0110352 dGTP + 0.00793966 Mg + 0.00793966 Spermidine + 0.270429 L-Isoleucine + 0.00793966 5-Methyltetrahydrofolate + 0.0110352 dCTP + 0.0158406 TTP + 0.00793966 Siroheme + 0.00180606 Bactoprenyl diphosphate + 0.00793966 Fe2+ + 0.00793966 fe3 + 0.00180606 tcam + 0.00793966 ACP + 0.00793966 2-Demethylmenaquinone 8 + 0.00793966 Menaquinone 8 + 0.00858713 phosphatidylethanolamine dioctadecanoyl + 0.00858713 Phosphatidylglycerol dioctadecanoyl + 0.00793966 Ubiquinone-8 + 0.00180606 Peptidoglycan polymer (n subunits) + 0.00180606 glycerol teichoic acid (n=45), linked, unsubstituted + 0.00180606 glycerol teichoic acid (n=45), linked, D-ala substituted + 0.00180606 glycerol teichoic acid (n=45), linked, glucose substituted + 0.00858713 Diisoheptadecanoylphosphatidylethanolamine + 0.00858713 Dianteisoheptadecanoylphosphatidylethanolamine + 0.00858713 Diisoheptadecanoylphosphatidylglycerol + 0.00858713 Dianteisoheptadecanoylphosphatidylglycerol + 0.00180606 Stearoyllipoteichoic acid (n=24), linked, unsubstituted + 0.00180606 Isoheptadecanoyllipoteichoic acid (n=24), linked, unsubstituted + 0.00180606 Anteisoheptadecanoyllipoteichoic acid (n=24), linked, unsubstituted + 0.00180606 Stearoyllipoteichoic acid (n=24), linked, glucose substituted + 0.00180606 Isoheptadecanoyllipoteichoic acid (n=24), linked, glucose substituted + 0.00180606 Anteisoheptadecanoyllipoteichoic acid (n=24), linked, glucose substituted + 0.00180606 Stearoyllipoteichoic acid (n=24), linked, N-acetyl-D-glucosamine + 0.00180606 Isoheptadecanoyllipoteichoic acid (n=24), linked, N-acetyl-D-glucosamine + 0.00180606 Anteisoheptadecanoyllipoteichoic acid (n=24), linked, N-acetyl-D-glucosamine + 0.00180606 Stearoyllipoteichoic acid (n=24), linked, D-alanine substituted + 0.00180606 Isoheptadecanoyllipoteichoic acid (n=24), linked, D-alanine substituted + 0.00180606 Anteisoheptadecanoyllipoteichoic acid (n=24), linked, D-alanine substituted + 0.00858713 Stearoylcardiolipin (B. subtilis) + 0.00858713 Isoheptadecanoylcardiolipin (B. subtilis) + 0.00858713 Anteisoheptadecanoylcardiolipin (B. subtilis) + Protein biosynthesis + DNA replication + RNA transcription -> 45.354 H2O + 41.257 ADP + 41.2491 Phosphate + 0.184898 PPi + 0.00793966 Dimethylbenzimidazole + 0.00793966 Cobinamide + Biomass + 0.00793966 apo-ACP + 0.00722423 Peptidoglycan polymer (n-1 subunits) | cytosol | - | - | -
rxn10199_c: Peptidoglycan subunit synthesis | Undecaprenyl-diphospho-N-acetylmuramoyl--N-acetylglucosamine-L-ala-D-glu-meso-2-6-diaminopimeloyl-D-ala-D-ala + Peptidoglycan polymer (n-1 subunits) <-> Bactoprenyl diphosphate + Peptidoglycan polymer (n subunits) | cytosol | - | 930942_._11_._peg_._146 or 930942_._11_._peg_._671 | -
rxn10195_c: Teichoic acid (glucose substituted) export | Prenol-45n teichoic acid-glucose substituted + Peptidoglycan polymer (n-1 subunits) -> H+ + Undecaprenylphosphate + glycerol teichoic acid (n=45), linked, glucose substituted | cytosol | 3.6.3.40 | - | -
rxn10194_c: Teichoic acid (unsubstituted) export | Prenol-45n teichoic acid + Peptidoglycan polymer (n-1 subunits) -> H+ + Undecaprenylphosphate + glycerol teichoic acid (n=45), linked, unsubstituted | cytosol | 3.6.3.40 | - | -
rxn10196_c: Teichoic acid (D-alanine substituted) export | Prenol-45n teichoic acid-alanine substituted + Peptidoglycan polymer (n-1 subunits) -> H+ + Undecaprenylphosphate + glycerol teichoic acid (n=45), linked, D-ala substituted | cytosol | 3.6.3.40 | - | -
rxn12644_c: methionyl aminopeptidase | H2O + ala-L-Thr-L <-> L-Alanine + L-Threonine | cytosol | - | 930942_._11_._peg_._1501 or 930942_._11_._peg_._258 | -
rxn12639_c: aminopeptidase | H2O + Ala-Gln <-> L-Alanine + L-Glutamine | cytosol | 3.4.13.18 | 930942_._11_._peg_._1501 or 930942_._11_._peg_._258 | -
rxn12633_c: aminopeptidase | H2O + ala-L-asp-L <-> L-Alanine + L-Aspartate | cytosol | 3.4.13.18 | 930942_._11_._peg_._1501 or 930942_._11_._peg_._258 | -
rxn12642_c: aminopeptidase | H2O + Ala-His <-> L-Alanine + L-Histidine | cytosol | 3.4.13.18 | 930942_._11_._peg_._1501 or 930942_._11_._peg_._258 | -
rxn12636_c: methionyl aminopeptidase | H2O + H+ + met-L-ala-L <-> L-Alanine + L-Methionine | cytosol | - | 930942_._11_._peg_._1501 or 930942_._11_._peg_._258 | -
rxn12635_c: aminopeptidase | H2O + Gly-Met <-> Glycine + L-Methionine | cytosol | 3.4.13.18 | 930942_._11_._peg_._1501 or 930942_._11_._peg_._258 | -
rxn12845_c: Gly-Leu aminopeptidase | H2O + Gly-Leu <-> Glycine + L-Leucine | cytosol | 3.4.11.2 | 930942_._11_._peg_._1501 or 930942_._11_._peg_._258 | -
rxn03094_c: Glycodeoxycholate amidohydrolase | H2O + Glycodeoxycholate <-> Glycine + Deoxycholate | cytosol | 3.5.1.24 | 930942_._11_._peg_._58 or 930942_._11_._peg_._876 | -
rxn12645_c: methionyl aminopeptidase | H2O + gly-asn-L <-> Glycine + L-Asparagine | cytosol | - | 930942_._11_._peg_._1501 or 930942_._11_._peg_._258 | -
rxn03095_c: Taurodeoxycholate amidohydrolase | H2O + Taurodeoxycholate <-> Taurine + Deoxycholate | cytosol | 3.5.1.24 | 930942_._11_._peg_._58 or 930942_._11_._peg_._876 | -
rxn09310_c: thiazole phosphate synthesis | ATP + L-Tyrosine + L-Cysteine + 1-deoxy-D-xylulose5-phosphate -> H2O + CO2 + PPi + AMP + L-Alanine + 2 H+ + 4-Methyl-5--2-phosphoethyl-thiazole + 4-Hydroxy-benzylalcohol | cytosol | - | 930942_._11_._peg_._1377 | -
rxn06062_c: O-Acylcarnitine acylhydrolase | H2O + O-Acylcarnitine <-> Carboxylic acid + H+ + Carnitine | cytosol | 3.1.1.28 | 930942_._11_._peg_._709 | -
rxn05824_c: Acyl-CoA hydrolase | H2O + Acyl-CoA <-> CoA + Carboxylic acid + 2 H+ | cytosol | 3.1.2.18, 3.1.2.19, 3.1.2.20 | 930942_._11_._peg_._622 | -
rxn07056_c: rxn07056 | H2O + Amide <-> NH3 + Carboxylic acid | cytosol | 3.5.1.1, 3.5.1.12, 3.5.1.19 | 930942_._11_._peg_._1615 | -
rxn10298_c: palmitoyl-lipoteichoic acid synthesis (n=24), linked, glucose substituted | 24 UDP-glucose + Palmitoyllipoteichoic acid (n=24), linked, unsubstituted <-> 24 UDP + Palmitoyllipoteichoic acid (n=24), linked, glucose substituted | cytosol | 2.4.1.52 | 930942_._11_._peg_._1571 | -
rxn05457_c: [Acyl-carrier-protein] acetyltransferase | CoA + Myristoyl-ACP <-> Myristoyl-CoA + ACP | cytosol | - | 930942_._11_._peg_._937 | -
rxn05459_c: stearyl-ACP:[acyl-carrier-protein] transferase | CoA + H+ + Octodecanoyl-ACP <-> strcoa + ACP | cytosol | 2.3.1.3 | 930942_._11_._peg_._937 | -
rxn05453_c: 13-methyl-tetra-decanoyl-ACP:[acyl-carrier-protein] transferase | CoA + 2 H+ + 13-methyl-tetra-decanoyl-ACP <-> fa3coa + ACP | cytosol | 2.3.1.0 | 930942_._11_._peg_._937 | -
rxn05358_c: 2-methylbutanoyl-CoA:[acyl-carrier-protein] transferase | 2-Methylbutyryl-CoA + ACP <-> CoA + H+ + 2-methylbutyryl-ACP | cytosol | 2.3.1.0 | 930942_._11_._peg_._937 | -
rxn05359_c: 4-methyl-3-oxo-hexanoyl-ACP:malonyl-[acyl-carrier-protein] C-acyltransferase (decarboxylating) | Malonyl-acyl-carrierprotein- + 2-methylbutyryl-ACP -> CO2 + ACP + 4-methyl-3-oxo-hexanoyl-ACP | cytosol | 2.3.1.0 | (930942_._11_._peg_._344 or 930942_._11_._peg_._939) and 930942_._11_._peg_._935 | -
rxn05408_c: 2-methylpropionyl-CoA:[acyl-carrier-protein] transferase | Isobutyryl-CoA + ACP <-> CoA + H+ + isobutyryl-ACP | cytosol | 2.3.1.0 | 930942_._11_._peg_._937 | -
rxn05409_c: 2-methylpropionyl-ACP:malonyl-[acyl-carrier-protein] C-acyltransferase (decarboxylating) | Malonyl-acyl-carrierprotein- + isobutyryl-ACP -> CO2 + ACP + 4-methyl-3-oxo-pentanoyl-ACP | cytosol | 2.3.1.0 | (930942_._11_._peg_._344 or 930942_._11_._peg_._939) and 930942_._11_._peg_._935 | -
rxn05452_c: 14-methyl-hexa-decanoyl-ACP:[acyl-carrier-protein] transferase | CoA + 2 H+ + 14-methyl-hexa-decanoyl-ACP <-> fa12coa + ACP | cytosol | 2.3.1.0 | 930942_._11_._peg_._937 | -
rxn10215_c: anteisoheptadecanoyl-1-acylglycerol-3-phosphate O-acyltransferase | fa12coa + 1-anteisoheptadecanoyl-sn-glycerol 3-phosphate -> CoA + H+ + 1,2-dianteisoheptadecanoyl-sn-glycerol 3-phosphate | cytosol | 2.3.1.51 | - | -
rxn10254_c: anteisoheptadecanoyl-Diacylglycerol kinase | ATP + 1,2-Dianteisoheptadecanoyl-sn-glycerol <-> ADP + 1,2-dianteisoheptadecanoyl-sn-glycerol 3-phosphate | cytosol | 2.7.1.107 | 930942_._11_._peg_._100 | -
rxn10221_c: anteisoheptadecanoyl-phosphatidate cytidylyltransferase | CTP + 1,2-dianteisoheptadecanoyl-sn-glycerol 3-phosphate <-> PPi + H+ + CDP-1,2-dianteisoheptadecanoylglycerol | cytosol | 2.7.7.41 | 930942_._11_._peg_._62 | -
rxn10260_c: anteisoheptadecanoyl-CDPdiacylglycerol:sn-glycerol-3-phosphate 3-phosphatidyltransferase | Glycerol-3-phosphate + CDP-1,2-dianteisoheptadecanoylglycerol <-> CMP + Dianteisoheptadecanoylphosphatidylglycerophosphate | cytosol | 2.7.8.5 | 930942_._11_._peg_._697 | -
rxn10266_c: anteisoheptadecanoyl-Phosphatidylglycerophosphate phosphohydrolase | H2O + Dianteisoheptadecanoylphosphatidylglycerophosphate -> Phosphate + H+ + Dianteisoheptadecanoylphosphatidylglycerol | cytosol | 3.1.3.27 | - | -
rxn10338_c: anteisoheptadecanoyl-cardiolipin synthase | 2 Dianteisoheptadecanoylphosphatidylglycerol -> Glycerol + Anteisoheptadecanoylcardiolipin (B. subtilis) | cytosol | - | - | -
rxn08669_c: Glycerophosphodiester phosphodiesterase (Glycerophosphoglycerol) | H2O + Glycerophosphoglycerol <-> H+ + Glycerol-3-phosphate + Glycerol | cytosol | 3.1.4.46 | 930942_._11_._peg_._651 | -
rxn10262_c: isopentadecanoyl-CDPdiacylglycerol:sn-glycerol-3-phosphate 3-phosphatidyltransferase | Glycerol-3-phosphate + CDP-1,2-diisopentadecanoylglycerol <-> CMP + Diisopentadecanoylphosphatidylglycerophosphate | cytosol | 2.7.8.5 | 930942_._11_._peg_._697 | -
rxn08817_c: Lysophospholipase L2 (2-acylglycerophosphotidate, n-C12:0) | H2O + 2-dodecanoyl-sn-glycerol 3-phosphate <-> 2 H+ + Glycerol-3-phosphate + ddca | cytosol | 3.1.1.5 | 930942_._11_._peg_._842 | -
rxn08796_c: Lysophospholipase L1 (2-acylglycerophosphotidate, n-C12:0) (periplasm) | H2O + 1-dodecanoyl-sn-glycerol 3-phosphate <-> H+ + Glycerol-3-phosphate + ddca | cytosol | 3.1.1.5 | 930942_._11_._peg_._842 | -
rxn08823_c: Lysophospholipase L2 (2-acylglycerophosphotidate, n-C18:1) | H2O + 2-octadec-11-enoyl-sn-glycerol 3-phosphate <-> 2 H+ + Glycerol-3-phosphate + octadecenoate | cytosol | 3.1.1.5 | 930942_._11_._peg_._842 | -
rxn08802_c: Lysophospholipase L1 (2-acylglycerophosphotidate, n-C18:1) (periplasm) | H2O + 1-octadec-11-enoyl-sn-glycerol 3-phosphate <-> 2 H+ + Glycerol-3-phosphate + octadecenoate | cytosol | 3.1.1.5 | 930942_._11_._peg_._842 | -
rxn10263_c: anteisopentadecanoyl-CDPdiacylglycerol:sn-glycerol-3-phosphate 3-phosphatidyltransferase | Glycerol-3-phosphate + CDP-1,2-dianteisopentadecanoylglycerol <-> CMP + Dianteisopentadecanoylphosphatidylglycerophosphate | cytosol | 2.7.8.5 | 930942_._11_._peg_._697 | -
rxn08799_c: Lysophospholipase L1 (2-acylglycerophosphotidate, n-C16:0) (periplasm) | H2O + 1-hexadecanoyl-sn-glycerol 3-phosphate <-> 2 H+ + Glycerol-3-phosphate + Palmitate | cytosol | 3.1.1.5 | 930942_._11_._peg_._842 | -
rxn09111_c: Phosphatidylglycerol synthase (n-C16:0) | Glycerol-3-phosphate + CDP-1,2-dihexadecanoylglycerol <-> CMP + Phosphatidylglycerophosphate dihexadecanoyl | cytosol | 2.7.8.5 | 930942_._11_._peg_._697 | -
rxn09114_c: Phosphatidylglycerol synthase (n-C18:1) | Glycerol-3-phosphate + CDP-1,2-dioctadec-11-enoylglycerol <-> CMP + Phosphatidylglycerophosphate dioctadec-11-enoyl | cytosol | 2.7.8.5 | 930942_._11_._peg_._697 | -
rxn08822_c: Lysophospholipase L2 (2-acylglycerophosphotidate, n-C18:0) | H2O + 2-octadecanoyl-sn-glycerol 3-phosphate <-> 2 H+ + Glycerol-3-phosphate + ocdca | cytosol | 3.1.1.5 | 930942_._11_._peg_._842 | -
rxn14017_c: sn-glycerol 3-phosphate:ubiquinone oxidoreductase | Glycerol-3-phosphate + Q <-> Glycerone-phosphate + QH2 | cytosol | 1.1.5.3 | 930942_._11_._peg_._1171 | -
rxn14229_c: sn-glycerol 3-phosphate:quinone oxidoreductase | Glycerol-3-phosphate + Chinone <-> Glycerone-phosphate + Quinol | cytosol | 1.1.5.3 | 930942_._11_._peg_._1171 | -
rxn08025_c: Arbutin 6-phosphate glucohydrolase | H2O + Arbutin-6P <-> D-glucose-6-phosphate + Quinol | cytosol | 3.2.1.86 | 930942_._11_._peg_._30 or 930942_._11_._peg_._487 or 930942_._11_._peg_._811 | -
rxn00558_c: D-glucose-6-phosphate aldose-ketose-isomerase | D-glucose-6-phosphate <-> D-fructose-6-phosphate | cytosol | 5.3.1.9 | 930942_._11_._peg_._1846 | -
rxn00557_c: ITP:D-fructose-6-phosphate 1-phosphotransferase | ITP + D-fructose-6-phosphate <-> H+ + IDP + D-fructose-1,6-bisphosphate | cytosol | 2.7.1.11 | 930942_._11_._peg_._580 or 930942_._11_._peg_._694 | -
rxn00556_c: UTP:D-fructose-6-phosphate 1-phosphotransferase | UTP + D-fructose-6-phosphate <-> UDP + H+ + D-fructose-1,6-bisphosphate | cytosol | 2.7.1.11 | 930942_._11_._peg_._580 or 930942_._11_._peg_._694 | -
rxn04043_c: ADP:D-fructose-6-phosphate 1-phosphotransferase | ADP + D-fructose-6-phosphate <-> AMP + 2 H+ + D-fructose-1,6-bisphosphate | cytosol | 2.7.1.146 | 930942_._11_._peg_._1857 or 930942_._11_._peg_._560 | -
rxn00554_c: CTP:D-fructose-6-phosphate 1-phosphotransferase | CTP + D-fructose-6-phosphate <-> H+ + CDP + D-fructose-1,6-bisphosphate | cytosol | 2.7.1.11 | 930942_._11_._peg_._580 or 930942_._11_._peg_._694 | -
rxn00547_c: ATP:D-fructose 6-phosphotransferase | ATP + D-Fructose <-> ADP + H+ + D-fructose-6-phosphate | cytosol | 2.7.1.1, 2.7.1.4 | 930942_._11_._peg_._1608 | -
rxn00559_c: D-mannose-6-phosphate aldose-ketose-isomerase | D-mannose-6-phosphate <-> D-fructose-6-phosphate | cytosol | 5.3.1.8 | 930942_._11_._peg_._1465 | -
rxn08801_c: Lysophospholipase L1 (2-acylglycerophosphotidate, n-C18:0) (periplasm) | H2O + 1-octadecanoyl-sn-glycerol 3-phosphate <-> H+ + Glycerol-3-phosphate + ocdca | cytosol | 3.1.1.5 | 930942_._11_._peg_._842 | -
rxn10264_c: isohexadecanoyl-CDPdiacylglycerol:sn-glycerol-3-phosphate 3-phosphatidyltransferase | Glycerol-3-phosphate + CDP-1,2-diisohexadecanoylglycerol <-> CMP + Diisohexadecanoylphosphatidylglycerophosphate | cytosol | 2.7.8.5 | 930942_._11_._peg_._697 | -
rxn08821_c: Lysophospholipase L2 (2-acylglycerophosphotidate, n-C16:1) | H2O + 2-hexadec-9-enoyl-sn-glycerol 3-phosphate <-> 2 H+ + Glycerol-3-phosphate + hexadecenoate | cytosol | 3.1.1.5 | 930942_._11_._peg_._842 | -
rxn09113_c: Phosphatidylglycerol synthase (n-C18:0) | Glycerol-3-phosphate + CDP-1,2-dioctadecanoylglycerol <-> CMP + Phosphatidylglycerophosphate dioctadecanoyl | cytosol | 2.7.8.5 | 930942_._11_._peg_._697 | -
rxn08820_c: Lysophospholipase L2 (2-acylglycerophosphotidate, n-C16:0) | H2O + 2-hexadecanoyl-sn-glycerol 3-phosphate <-> 2 H+ + Glycerol-3-phosphate + Palmitate | cytosol | 3.1.1.5 | 930942_._11_._peg_._842 | -
rxn09110_c: Phosphatidylglycerol synthase (n-C14:1) | Glycerol-3-phosphate + CDP-1,2-ditetradec-7-enoylglycerol <-> CMP + Phosphatidylglycerophosphate ditetradec-7-enoyl | cytosol | 2.7.8.5 | 930942_._11_._peg_._697 | -
rxn08818_c: Lysophospholipase L2 (2-acylglycerophosphotidate, n-C14:0) | H2O + 2-tetradecanoyl-sn-glycerol 3-phosphate <-> 2 H+ + Glycerol-3-phosphate + Myristic acid | cytosol | 3.1.1.5 | 930942_._11_._peg_._842 | -
rxn09109_c: Phosphatidylglycerol synthase (n-C14:0) | Glycerol-3-phosphate + CDP-1,2-ditetradecanoylglycerol <-> CMP + Phosphatidylglycerophosphate ditetradecanoyl | cytosol | 2.7.8.5 | 930942_._11_._peg_._697 | -
rxn10259_c: isoheptadecanoyl-CDPdiacylglycerol:sn-glycerol-3-phosphate 3-phosphatidyltransferase | Glycerol-3-phosphate + CDP-1,2-diisoheptadecanoylglycerol <-> CMP + Diisoheptadecanoylphosphatidylglycerophosphate | cytosol | 2.7.8.5 | 930942_._11_._peg_._697 | -
rxn10265_c: isoheptadecanoyl-Phosphatidylglycerophosphate phosphohydrolase | H2O + Diisoheptadecanoylphosphatidylglycerophosphate -> Phosphate + H+ + Diisoheptadecanoylphosphatidylglycerol | cytosol | 3.1.3.27 | - | -
rxn10337_c: isoheptadecanoyl-cardiolipin synthase | 2 Diisoheptadecanoylphosphatidylglycerol -> Glycerol + Isoheptadecanoylcardiolipin (B. subtilis) | cytosol | - | - | -
rxn08800_c: Lysophospholipase L1 (2-acylglycerophosphotidate, n-C16:1) (periplasm) | H2O + 1-hexadec-9-enoyl-sn-glycerol 3-phosphate <-> 2 H+ + Glycerol-3-phosphate + hexadecenoate | cytosol | 3.1.1.5 | 930942_._11_._peg_._842 | -
rxn10261_c: isotetradecanoyl-CDPdiacylglycerol:sn-glycerol-3-phosphate 3-phosphatidyltransferase | Glycerol-3-phosphate + CDP-1,2-diisotetradecanoylglycerol <-> CMP + Diisotetradecanoylphosphatidylglycerophosphate | cytosol | 2.7.8.5 | 930942_._11_._peg_._697 | -
rxn08797_c: Lysophospholipase L1 (2-acylglycerophosphotidate, n-C14:0) (periplasm) | H2O + 1-tetradecanoyl-sn-glycerol 3-phosphate <-> H+ + Glycerol-3-phosphate + Myristic acid | cytosol | 3.1.1.5 | 930942_._11_._peg_._842 | -
rxn09108_c: Phosphatidylglycerol synthase (n-C12:0) | Glycerol-3-phosphate + CDP-1,2-didodecanoylglycerol <-> CMP + Phosphatidylglycerophosphate didodecanoyl | cytosol | 2.7.8.5 | 930942_._11_._peg_._697 | -
rxn09112_c: Phosphatidylglycerol synthase (n-C16:1) | Glycerol-3-phosphate + CDP-1,2-dihexadec-9-enoylglycerol <-> CMP + Phosphatidylglycerophosphate dihexadec-9-enoyl | cytosol | 2.7.8.5 | 930942_._11_._peg_._697 | -
rxn10205_c: isoheptadecanoyl-glycerol-3-phosphate O-acyltransferase | Glycerol-3-phosphate + fa11coa -> CoA + 1-isoheptadecanoyl-sn-glycerol 3-phosphate | cytosol | 2.3.1.15 | - | -
rxn10214_c: isoheptadecanoyl-1-acylglycerol-3-phosphate O-acyltransferase | fa11coa + 1-isoheptadecanoyl-sn-glycerol 3-phosphate -> CoA + H+ + 1,2-diisoheptadecanoyl-sn-glycerol 3-phosphate | cytosol | 2.3.1.51 | - | -
rxn10253_c: isoheptadecanoyl-Diacylglycerol kinase | ATP + 1,2-Diisoheptadecanoyl-sn-glycerol <-> ADP + 1,2-diisoheptadecanoyl-sn-glycerol 3-phosphate | cytosol | 2.7.1.107 | 930942_._11_._peg_._100 | -
rxn10220_c: isoheptadecanoyl-phosphatidate cytidylyltransferase | CTP + 1,2-diisoheptadecanoyl-sn-glycerol 3-phosphate <-> PPi + H+ + CDP-1,2-diisoheptadecanoylglycerol | cytosol | 2.7.7.41 | 930942_._11_._peg_._62 | -
rxn10226_c: isoheptadecanoyl-CDPdiacylglycerol-serine O-phosphatidyltransferase | L-Serine + CDP-1,2-diisoheptadecanoylglycerol -> CMP + 2 H+ + Diisoheptadecanoylphosphatidylserine | cytosol | 2.7.8.8 | - | -
rxn10232_c: isoheptadecanoyl-phosphatidylserine decarboxylase | 2 H+ + Diisoheptadecanoylphosphatidylserine -> CO2 + Diisoheptadecanoylphosphatidylethanolamine | cytosol | 4.1.1.65 | - | -
rxn10206_c: anteisoheptadecanoyl-glycerol-3-phosphate O-acyltransferase | Glycerol-3-phosphate + fa12coa -> CoA + 1-anteisoheptadecanoyl-sn-glycerol 3-phosphate | cytosol | 2.3.1.15 | - | -
rxn08839_c: Lysophospholipase L2 (2-acylglycerophosphoethanolamine, n-C14:0) | H2O + 2-Acyl-sn-glycero-3-phosphoethanolamine tetradecanoyl <-> H+ + Glycerophosphoethanolamine + Myristic acid | cytosol | 3.1.1.5 | 930942_._11_._peg_._842 | -
rxn08807_c: Lysophospholipase L1 (2-acylglycerophosphoethanolamine, n-C16:1) (periplasm) | H2O + 1-Acyl-sn-glycero-3-phosphoethanolamine hexadec-9-enoyl <-> H+ + Glycerophosphoethanolamine + hexadecenoate | cytosol | 3.1.1.5 | 930942_._11_._peg_._842 | -
rxn08838_c: Lysophospholipase L2 (2-acylglycerophosphoethanolamine, n-C12:0) | H2O + 2-Acyl-sn-glycero-3-phosphoethanolamine dodecanoyl <-> H+ + Glycerophosphoethanolamine + ddca | cytosol | 3.1.1.5 | 930942_._11_._peg_._842 | -
rxn08809_c: Lysophospholipase L1 (2-acylglycerophosphoethanolamine, n-C18:1) (periplasm) | H2O + L-2-Lysophosphatidylethanolamine <-> H+ + Glycerophosphoethanolamine + octadecenoate | cytosol | 3.1.1.5 | 930942_._11_._peg_._842 | -
rxn08841_c: Lysophospholipase L2 (2-acylglycerophosphoethanolamine, n-C16:0) | H2O + 2-Acyl-sn-glycero-3-phosphoethanolamine (n-C16:0) <-> H+ + Palmitate + Glycerophosphoethanolamine | cytosol | 3.1.1.5 | 930942_._11_._peg_._842 | -
rxn08813_c: Lysophospholipase L1 (2-acylglycerophosphoglycerol, n-C16:0) (periplasm) | H2O + 1-Acyl-sn-glycero-3-phosphoglycerol hexadecanoyl <-> H+ + Palmitate + Glycerophosphoglycerol | cytosol | 3.1.1.5 | 930942_._11_._peg_._842 | -
rxn08848_c: Lysophospholipase L2 (2-acylglycerophosphoglycerol, n-C16:0) | H2O + 2-Acyl-sn-glycero-3-phosphoglycerol hexadecanoyl <-> H+ + Palmitate + Glycerophosphoglycerol | cytosol | 3.1.1.5 | 930942_._11_._peg_._842 | -
rxn08806_c: Lysophospholipase L1 (2-acylglycerophosphoethanolamine, n-C16:0) (periplasm) | H2O + 1-Acyl-sn-glycero-3-phosphoethanolamine hexadecanoyl <-> H+ + Palmitate + Glycerophosphoethanolamine | cytosol | 3.1.1.5 | 930942_._11_._peg_._842 | -
rxn08844_c: Lysophospholipase L2 (2-acylglycerophosphoethanolamine, n-C18:1) | H2O + 2-Acyl-sn-glycero-3-phosphoethanolamine octadec-11-enoyl <-> H+ + Glycerophosphoethanolamine + octadecenoate | cytosol | 3.1.1.5 | 930942_._11_._peg_._842 | -
rxn08843_c: Lysophospholipase L2 (2-acylglycerophosphoethanolamine, n-C18:0) | H2O + 2-Acyl-sn-glycero-3-phosphoethanolamine (n-C18:0) <-> H+ + Glycerophosphoethanolamine + ocdca | cytosol | 3.1.1.5 | 930942_._11_._peg_._842 | -
rxn08804_c: Lysophospholipase L1 (2-acylglycerophosphoethanolamine, n-C14:0) (periplasm) | H2O + 1-Acyl-sn-glycero-3-phosphoethanolamine tetradecanoyl <-> H+ + Glycerophosphoethanolamine + Myristic acid | cytosol | 3.1.1.5 | 930942_._11_._peg_._842 | -
rxn08803_c: Lysophospholipase L1 (2-acylglycerophosphoethanolamine, n-C12:0) (periplasm) | H2O + 1-Acyl-sn-glycero-3-phosphoethanolamine dodecanoyl <-> H+ + Glycerophosphoethanolamine + ddca | cytosol | 3.1.1.5 | 930942_._11_._peg_._842 | -
rxn08805_c: Lysophospholipase L1 (2-acylglycerophosphoethanolamine, n-C14:1) (periplasm) | H2O + 1-Acyl-sn-glycero-3-phosphoethanolamine tetradec-7-enoyl <-> H+ + Glycerophosphoethanolamine + tetradecenoate | cytosol | 3.1.1.5 | 930942_._11_._peg_._842 | -
rxn08842_c: Lysophospholipase L2 (2-acylglycerophosphoethanolamine, n-C16:1) | H2O + 2-Acyl-sn-glycero-3-phosphoethanolamine hexadec-9-enoyl <-> H+ + Glycerophosphoethanolamine + hexadecenoate | cytosol | 3.1.1.5 | 930942_._11_._peg_._842 | -
rxn08814_c: Lysophospholipase L1 (2-acylglycerophosphoglycerol, n-C16:1) (periplasm) | H2O + 1-Acyl-sn-glycero-3-phosphoglycerol hexadec-9-enoyl <-> H+ + Glycerophosphoglycerol + hexadecenoate | cytosol | 3.1.1.5 | 930942_._11_._peg_._842 | -
rxn08845_c: Lysophospholipase L2 (2-acylglycerophosphoglycerol, n-C12:0) | H2O + 2-Acyl-sn-glycero-3-phosphoglycerol dodecanoyl <-> H+ + ddca + Glycerophosphoglycerol | cytosol | 3.1.1.5 | 930942_._11_._peg_._842 | -
rxn08810_c: Lysophospholipase L1 (2-acylglycerophosphoglycerol, n-C12:0) (periplasm) | H2O + 1-Acyl-sn-glycero-3-phosphoglycerol dodecanoyl <-> H+ + ddca + Glycerophosphoglycerol | cytosol | 3.1.1.5 | 930942_._11_._peg_._842 | -
rxn08815_c: Lysophospholipase L1 (2-acylglycerophosphoglycerol, n-C18:0) (periplasm) | H2O + 1-Acyl-sn-glycero-3-phosphoglycerol octadecanoyl <-> H+ + ocdca + Glycerophosphoglycerol | cytosol | 3.1.1.5 | 930942_._11_._peg_._842 | -
rxn08850_c: Lysophospholipase L2 (2-acylglycerophosphoglycerol, n-C18:0) | H2O + 2-Acyl-sn-glycero-3-phosphoglycerol octadecanoyl <-> H+ + ocdca + Glycerophosphoglycerol | cytosol | 3.1.1.5 | 930942_._11_._peg_._842 | -
rxn09163_c: Phospholipase A2 (phosphatidylglycerol, n-C18:0) (periplasm) | H+ + ocdca + 1-Acyl-sn-glycero-3-phosphoglycerol octadecanoyl -> H2O + Phosphatidylglycerol dioctadecanoyl | cytosol | 3.1.1.4 | - | -
rxn10336_c: stearoyl-cardiolipin synthase | 2 Phosphatidylglycerol dioctadecanoyl -> Glycerol + Stearoylcardiolipin (B. subtilis) | cytosol | - | - | -
rxn09149_c: Phospholipase A2 (phosphatidate, n-C18:0) (periplasm) | 2 H+ + ocdca + 1-octadecanoyl-sn-glycerol 3-phosphate -> H2O + 1,2-dioctadecanoyl-sn-glycerol 3-phosphate | cytosol | 3.1.1.4 | - | -
rxn08311_c: CDP-diacylglycerol synthetase (n-C18:0) | CTP + 1,2-dioctadecanoyl-sn-glycerol 3-phosphate <-> PPi + H+ + CDP-1,2-dioctadecanoylglycerol | cytosol | 2.7.7.41 | 930942_._11_._peg_._62 | -
rxn08299_c: diacylglycerol kinase (n-C18:0) | ATP + 1,2-Diacyl-sn-glycerol dioctadecanoyl <-> ADP + 1,2-dioctadecanoyl-sn-glycerol 3-phosphate | cytosol | 2.7.1.107 | 930942_._11_._peg_._100 | -
rxn09135_c: Phospholipase A1 (phosphatidylethanolamine, n-C18:0) (periplasm) | H+ + ocdca + 2-Acyl-sn-glycero-3-phosphoethanolamine (n-C18:0) -> H2O + phosphatidylethanolamine dioctadecanoyl | cytosol | 3.1.1.32 | - | -
rxn08812_c: Lysophospholipase L1 (2-acylglycerophosphoglycerol, n-C14:1) (periplasm) | H2O + 1-Acyl-sn-glycero-3-phosphoglycerol tetradec-7-enoyl <-> H+ + Glycerophosphoglycerol + tetradecenoate | cytosol | 3.1.1.5 | 930942_._11_._peg_._842 | -
rxn08846_c: Lysophospholipase L2 (2-acylglycerophosphoglycerol, n-C14:0) | H2O + 2-Acyl-sn-glycero-3-phosphoglycerol tetradecanoyl <-> H+ + Glycerophosphoglycerol + Myristic acid | cytosol | 3.1.1.5 | 930942_._11_._peg_._842 | -
rxn08851_c: Lysophospholipase L2 (2-acylglycerophosphoglycerol, n-C18:1) | H2O + 2-Acyl-sn-glycero-3-phosphoglycerol octadec-11-enoyl <-> H+ + Glycerophosphoglycerol + octadecenoate | cytosol | 3.1.1.5 | 930942_._11_._peg_._842 | -
rxn08811_c: Lysophospholipase L1 (2-acylglycerophosphoglycerol, n-C14:0) (periplasm) | H2O + 1-Acyl-sn-glycero-3-phosphoglycerol tetradecanoyl <-> H+ + Glycerophosphoglycerol + Myristic acid | cytosol | 3.1.1.5 | 930942_._11_._peg_._842 | -
rxn08816_c: Lysophospholipase L1 (2-acylglycerophosphoglycerol, n-C18:1) (periplasm) | H2O + 1-Acyl-sn-glycero-3-phosphoglycerol octadec-11-enoyl <-> H+ + Glycerophosphoglycerol + octadecenoate | cytosol | 3.1.1.5 | 930942_._11_._peg_._842 | -
rxn08849_c: Lysophospholipase L2 (2-acylglycerophosphoglycerol, n-C16:1) | H2O + 2-Acyl-sn-glycero-3-phosphoglycerol hexadec-9-enoyl <-> H+ + Glycerophosphoglycerol + hexadecenoate | cytosol | 3.1.1.5 | 930942_._11_._peg_._842 | -
rxn10227_c: anteisoheptadecanoyl-CDPdiacylglycerol-serine O-phosphatidyltransferase | L-Serine + CDP-1,2-dianteisoheptadecanoylglycerol -> CMP + 2 H+ + Dianteisoheptadecanoylphosphatidylserine | cytosol | 2.7.8.8 | - | -
rxn10233_c: anteisoheptadecanoyl-phosphatidylserine decarboxylase | 2 H+ + Dianteisoheptadecanoylphosphatidylserine -> CO2 + Dianteisoheptadecanoylphosphatidylethanolamine | cytosol | 4.1.1.65 | - | -
rxn05451_c: 12-methyl-tetra-decanoyl-ACP:[acyl-carrier-protein] transferase | CoA + 2 H+ + 12-methyl-tetra-decanoyl-ACP <-> fa4coa + ACP | cytosol | 2.3.1.0 | 930942_._11_._peg_._937 | -
rxn05455_c: 12-methyl-tridecanoyl-ACP:[acyl-carrier-protein] transferase | CoA + 2 H+ + 12-methyl-tridecanoyl-ACP <-> fa1coa + ACP | cytosol | 2.3.1.0 | 930942_._11_._peg_._937 | -
rxn05454_c: 15-methyl-hexa-decanoyl-ACP:[acyl-carrier-protein] transferase | CoA + 2 H+ + 15-methyl-hexa-decanoyl-ACP <-> fa11coa + ACP | cytosol | 2.3.1.0 | 930942_._11_._peg_._937 | -
rxn05456_c: 14-methyl-pentadecanoyl-ACP:[acyl-carrier-protein] transferase | CoA + 2 H+ + 14-methyl-pentadecanoyl-ACP <-> fa6coa + ACP | cytosol | 2.3.1.0 | 930942_._11_._peg_._937 | -
rxn05383_c: 3-methylbutanoyl-CoA:[acyl-carrier-protein] transferase | Isovaleryl-CoA + ACP <-> CoA + H+ + isovaleryl-ACP | cytosol | 2.3.1.0 | 930942_._11_._peg_._937 | -
rxn05384_c: 3-methylbutanoyl-ACP:malonyl-[acyl-carrier-protein] C-acyltransferase (decarboxylating) | Malonyl-acyl-carrierprotein- + isovaleryl-ACP -> CO2 + ACP + 5-methyl-3-oxo-hexanoyl-ACP | cytosol | 2.3.1.0 | (930942_._11_._peg_._344 or 930942_._11_._peg_._939) and 930942_._11_._peg_._935 | -
rxn05385_c: 5-methyl-3-oxo-hexanoyl-ACP:NADP+ oxidoreductase | NADPH + H+ + 5-methyl-3-oxo-hexanoyl-ACP -> NADP + 5-methyl-3-hydroxy-hexanoyl-ACP | cytosol | 1.1.1.0 | - | -
rxn05386_c: 5-methyl-3-hydroxy-hexanoyl-ACP hydro-lyase | 5-methyl-3-hydroxy-hexanoyl-ACP -> H2O + 5-methyl-trans-hex-2-enoyl-ACP | cytosol | 4.2.1.0 | - | -
rxn05439_c: 5-methyl-trans-hex-2-enoyl-ACP:NAD+ oxidoreductase (A-specific) | NADH + H+ + 5-methyl-trans-hex-2-enoyl-ACP -> NAD + 5-methyl-hexanoyl-ACP | cytosol | 1.3.1.0 | 930942_._11_._peg_._929 | -
rxn05388_c: 5-methyl-hexanoyl-ACP:malonyl-[acyl-carrier-protein] C-acyltransferase (decarboxylating) | Malonyl-acyl-carrierprotein- + 5-methyl-hexanoyl-ACP -> CO2 + ACP + 7-methyl-3-oxo-octanoyl-ACP | cytosol | 2.3.1.0 | (930942_._11_._peg_._344 or 930942_._11_._peg_._939) and 930942_._11_._peg_._935 | -
rxn05389_c: 7-methyl-3-oxo-octanoyl-ACP:NADP+ oxidoreductase | NADPH + H+ + 7-methyl-3-oxo-octanoyl-ACP -> NADP + 7-methyl-3-hydroxy-octanoyl-ACP | cytosol | 1.1.1.0 | - | -
rxn05390_c: 7-methyl-3-hydroxy-octanoyl-ACP hydro-lyase | 7-methyl-3-hydroxy-octanoyl-ACP -> H2O + 7-methyl-trans-oct-2-enoyl-ACP | cytosol | 4.2.1.0 | - | -
rxn05440_c: 7-methyl-trans-oct-2-enoyl-ACP:NAD+ oxidoreductase (A-specific) | NADH + H+ + 7-methyl-trans-oct-2-enoyl-ACP -> NAD + 7-methyl-octanoyl-ACP | cytosol | 1.3.1.0 | 930942_._11_._peg_._929 | -
rxn05392_c: 7-methyl-octanoyl-ACP:malonyl-[acyl-carrier-protein] C-acyltransferase (decarboxylating) | Malonyl-acyl-carrierprotein- + 7-methyl-octanoyl-ACP -> CO2 + ACP + 9-methyl-3-oxo-decanoyl-ACP | cytosol | 2.3.1.0 | (930942_._11_._peg_._344 or 930942_._11_._peg_._939) and 930942_._11_._peg_._935 | -
rxn05393_c: 9-methyl-3-oxo-decanoyl-ACP:NADP+ oxidoreductase | NADPH + H+ + 9-methyl-3-oxo-decanoyl-ACP -> NADP + 9-methyl-3-hydroxy-decanoyl-ACP | cytosol | 1.1.1.0 | - | -
rxn05394_c: 9-methyl-3-hydroxy-decanoyl-ACP hydro-lyase | 9-methyl-3-hydroxy-decanoyl-ACP -> H2O + 9-methyl-trans-dec-2-enoyl-ACP | cytosol | 4.2.1.0 | - | -
rxn05441_c: 9-methyl-trans-dec-2-enoyl-ACP:NAD+ oxidoreductase (A-specific) | NADH + H+ + 9-methyl-trans-dec-2-enoyl-ACP -> NAD + 9-methyl-decanoyl-ACP | cytosol | 1.3.1.0 | 930942_._11_._peg_._929 | -
rxn05396_c: 9-methyl-decanoyl-ACP:malonyl-[acyl-carrier-protein] C-acyltransferase (decarboxylating) | Malonyl-acyl-carrierprotein- + 9-methyl-decanoyl-ACP -> CO2 + ACP + 11-methyl-3-oxo-dodecanoyl-ACP | cytosol | 2.3.1.0 | (930942_._11_._peg_._344 or 930942_._11_._peg_._939) and 930942_._11_._peg_._935 | -
rxn05397_c: 11-methyl-3-oxo-dodecanoyl-ACP:NADP+ oxidoreductase | NADPH + H+ + 11-methyl-3-oxo-dodecanoyl-ACP -> NADP + 11-methyl-3-hydroxy-dodecanoyl-ACP | cytosol | 1.1.1.0 | - | -
rxn05398_c: 11-methyl-3-hydroxy-dodecanoyl-ACP hydro-lyase | 11-methyl-3-hydroxy-dodecanoyl-ACP -> H2O + 11-methyl-trans-dodec-2-enoyl-ACP | cytosol | 4.2.1.0 | - | -
rxn05442_c: 11-methyl-trans-dodec-2-enoyl-ACP:NAD+ oxidoreductase (A-specific) | NADH + H+ + 11-methyl-trans-dodec-2-enoyl-ACP -> NAD + 11-methyl-dodecanoyl-ACP | cytosol | 1.3.1.0 | 930942_._11_._peg_._929 | -
rxn05400_c: 11-methyl-dodecanoyl-ACP:malonyl-[acyl-carrier-protein] C-acyltransferase (decarboxylating) | Malonyl-acyl-carrierprotein- + 11-methyl-dodecanoyl-ACP -> CO2 + ACP + 13-methyl-3-oxo-tetra-decanoyl-ACP | cytosol | 2.3.1.0 | (930942_._11_._peg_._344 or 930942_._11_._peg_._939) and 930942_._11_._peg_._935 | -
rxn05401_c: 13-methyl-3-oxo-tetra-decanoyl-ACP:NADP+ oxidoreductase | NADPH + H+ + 13-methyl-3-oxo-tetra-decanoyl-ACP -> NADP + 13-methyl-3-hydroxy-tetra-decanoyl-ACP | cytosol | 1.1.1.0 | - | -
rxn05402_c: 13-methyl-3-hydroxy-tetra-decanoyl-ACP hydro-lyase | 13-methyl-3-hydroxy-tetra-decanoyl-ACP -> H2O + 13-methyl-trans-tetra-dec-2-enoyl-ACP | cytosol | 4.2.1.0 | - | -
rxn05443_c: 13-methyl-trans-tetra-dec-2-enoyl-ACP:NAD+ oxidoreductase (A-specific) | NADH + H+ + 13-methyl-trans-tetra-dec-2-enoyl-ACP -> NAD + 13-methyl-tetra-decanoyl-ACP | cytosol | 1.3.1.0 | 930942_._11_._peg_._929 | -
rxn05404_c: 13-methyl-tetra-decanoyl-ACP:malonyl-[acyl-carrier-protein] C-acyltransferase (decarboxylating) | Malonyl-acyl-carrierprotein- + 13-methyl-tetra-decanoyl-ACP -> CO2 + ACP + 15-methyl-3-oxo-hexa-decanoyl-ACP | cytosol | 2.3.1.0 | (930942_._11_._peg_._344 or 930942_._11_._peg_._939) and 930942_._11_._peg_._935 | -
rxn05405_c: 15-methyl-3-oxo-hexa-decanoyl-ACP:NADP+ oxidoreductase | NADPH + H+ + 15-methyl-3-oxo-hexa-decanoyl-ACP -> NADP + 15-methyl-3-hydroxy-hexa-decanoyl-ACP | cytosol | 1.1.1.0 | - | -
rxn05406_c: 15-methyl-3-hydroxy-hexa-decanoyl-ACP hydro-lyase | 15-methyl-3-hydroxy-hexa-decanoyl-ACP -> H2O + 15-methyl-trans-hexa-dec-2-enoyl-ACP | cytosol | 4.2.1.0 | - | -
rxn05444_c: 15-methyl-trans-hexa-dec-2-enoyl-ACP:NAD+ oxidoreductase (A-specific) | NADH + H+ + 15-methyl-trans-hexa-dec-2-enoyl-ACP -> NAD + 15-methyl-hexa-decanoyl-ACP | cytosol | 1.3.1.0 | 930942_._11_._peg_._929 | -
rxn05360_c: 4-methyl-3-oxo-hexanoyl-ACP:NADP+ oxidoreductase | NADPH + H+ + 4-methyl-3-oxo-hexanoyl-ACP -> NADP + 4-methyl-3-hydroxy-hexanoyl-ACP | cytosol | 1.1.1.0 | - | -
rxn05361_c: 4-methyl-3-hydroxy-hexanoyl-ACP hydro-lyase | 4-methyl-3-hydroxy-hexanoyl-ACP -> H2O + 4-methyl-trans-hex-2-enoyl-ACP | cytosol | 4.2.1.0 | - | -
rxn05433_c: 4-methyl-trans-hex-2-enoyl-ACP:NAD+ oxidoreductase (A-specific) | NADH + H+ + 4-methyl-trans-hex-2-enoyl-ACP -> NAD + 4-methyl-hexanoyl-ACP | cytosol | 1.3.1.0 | 930942_._11_._peg_._929 | -
rxn05363_c: 4-methyl-hexanoyl-ACP:malonyl-[acyl-carrier-protein] C-acyltransferase (decarboxylating) | Malonyl-acyl-carrierprotein- + 4-methyl-hexanoyl-ACP -> CO2 + ACP + 6-methyl-3-oxo-octanoyl-ACP | cytosol | 2.3.1.0 | (930942_._11_._peg_._344 or 930942_._11_._peg_._939) and 930942_._11_._peg_._935 | -
rxn05364_c: 6-methyl-3-oxo-octanoyl-ACP:NADP+ oxidoreductase | NADPH + H+ + 6-methyl-3-oxo-octanoyl-ACP -> NADP + 6-methyl-3-hydroxy-octanoyl-ACP | cytosol | 1.1.1.0 | - | -
rxn05365_c: 6-methyl-3-hydroxy-octanoyl-ACP hydro-lyase | 6-methyl-3-hydroxy-octanoyl-ACP -> H2O + 6-methyl-trans-oct-2-enoyl-ACP | cytosol | 4.2.1.0 | - | -
rxn05434_c: 6-methyl-trans-oct-2-enoyl-ACP:NAD+ oxidoreductase (A-specific) | NADH + H+ + 6-methyl-trans-oct-2-enoyl-ACP -> NAD + 6-methyl-octanoyl-ACP | cytosol | 1.3.1.0 | 930942_._11_._peg_._929 | -
rxn05367_c: 6-methyl-octanoyl-ACP:malonyl-[acyl-carrier-protein] C-acyltransferase (decarboxylating) | Malonyl-acyl-carrierprotein- + 6-methyl-octanoyl-ACP -> CO2 + ACP + 8-methyl-3-oxo-decanoyl-ACP | cytosol | 2.3.1.0 | (930942_._11_._peg_._344 or 930942_._11_._peg_._939) and 930942_._11_._peg_._935 | -